One subsystem of AGORA2 Streptococcus dysgalactiae subsp equisimilis GGS 124, a genome-scale metabolic model of Streptococcus dysgalactiae subsp equisimilis GGS 124, version 2.01: 10 reactions and 11 genes.

1. 2 dehydropantoate formaldehyde lyase 3 methyl 2 oxobutanoate forming
   2-Dehydropantoate <-> 3-methyl-2-oxobutanoate + formaldehyde  (cytosol)
   Genes: SDEG_RS00250

2. acyl-carrier protein synthase, EC 2.7.8.7
   apoprotein + CoA -> acyl carrier protein + H+ + adenosine 3,5-bismonophosphate(4-)  (cytosol)
   Genes: SDEG_RS09080 or (SDEG_RS08945 or WP_012767513.1)

3. 2-dehydropantoate 2-reductase, EC 1.1.1.169
   2-Dehydropantoate + H+ + NADPH -> NADP+ + (R)-Pantoate  (cytosol)
   Genes: 486410.3.782.peg

4. Pantothenate Kinase, EC 2.7.1.33
   ATP + (R)-Pantothenate -> D-4-Phosphopantothenate + ADP + H+  (cytosol)
   Genes: 486410.3.1031_7.peg

5. Phosphopantothenate-Cysteine Ligase, EC 6.3.2.-, 6.3.2.5
   D-4-Phosphopantothenate + ATP + L-cysteine -> N-((R)-4-Phosphopantothenoyl)-L-cysteine + AMP + H+ + Diphosphate  (cytosol)
   Genes: SDEG_RS05120

6. Phosphopantothenoylcysteine Decarboxylase, EC 4.1.1.36
   N-((R)-4-Phosphopantothenoyl)-L-cysteine + H+ -> CO2 + Pantetheine 4-phosphate  (cytosol)
   Genes: 486410.3.1019.peg

7. Phosphopantetheine Adenylyltransferase (Ec 2.7.7.3)
   ATP + H+ + Pantetheine 4-phosphate -> Dephospho-CoA + Diphosphate  (cytosol)
   Genes: 486410.3.1521_15.peg

8. Dephospho Coenzyme A Kinase, EC 2.7.1.24
   ATP + Dephospho-CoA -> ADP + CoA + H+  (cytosol)
   Genes: 486410.3.493_12.peg

9. ATP:Pantothenate 4-Phosphotransferase, EC 2.7.1.33
   ATP + pantetheine <-> ADP + H+ + Pantetheine 4-phosphate  (cytosol)
   Genes: 486410.3.1031_7.peg

10. (R)-4-Phosphopantothenate:L-Cysteine Ligase Ec:6.3.2.5
   D-4-Phosphopantothenate + CTP + L-cysteine -> N-((R)-4-Phosphopantothenoyl)-L-cysteine + CMP + H+ + Diphosphate  (cytosol)
   Genes: 486410.3.1018.peg

Subsystem: CoA synthesis